Organism: Bos taurus
Category: Metabolite Pathway / Metabolic
Propagated by homology from SMP0033068

## Summary
A triglyceride (TG, triacylglycerol, TAG, or triacylglyceride) is an ester derived from glycerol and three fatty acids. Triglycerides are the main constituents of body fat in humans and other animals, as well as vegetable fat. They are also present in the blood to enable the bidirectional transference of adipose fat and blood glucose from the liver, and are a major component of human skin oils. (Wikipedia) De novo biosynthesis of triglycerides is also known as the phosphatidic acid pathway, and it is mainly associated with the liver and adipose tissue. All membrane-localized enzymes are coloured dark green in the image. First, dihydroxyacetone phosphate (or glycerone phosphate) from glycolysis is used by the cytosolic enzyme glycerol-3-phosphate dehydrogenase [NAD(+)] to synthesize sn-glycerol 3-phosphate. Second, the mitochondrial outer membrane enzyme glycerol-3-phosphate acyltransferase esterifies an acyl-group to the sn-1 position of sn-glycerol 3-phosphate to form 1-acyl-sn-glycerol 3-phosphate (lysophosphatidic acid or LPA). The next three steps are localized to the endoplasmic reticulum membrane. The enzyme 1-acyl-sn-glycerol-3-phosphate acyltransferase converts LPA into phosphatidic acid (1,2-diacyl-sn-glycerol 3-phosphate) by esterifying an acyl-group to the sn-2 position of the glycerol backbone. Next, magnesium-dependent phosphatidate phosphatase catalyzes the conversion of phosphatidic acid into diacylglycerol. Last, the enzyme diacylglycerol O-acyltransferase synthesizes triacylglycerol from diacylglycerol and a fatty acyl-CoA.

## Proteins
Glycerol-3-phosphate dehydrogenase [NAD(+)], cytoplasmic (GPD1, Q5EA88)

## Metabolites
cis-Vaccenoyl-CoA; Coenzyme A; DG(18:1(11Z)/20:2(11Z,14Z)/0:0); Dihydroxyacetone phosphate; Eicosadienoyl-CoA; Glycerol 3-phosphate; Hydrogen Ion; LysoPA(18:1(11Z)/0:0); NAD; NADH; Oleoyl-CoA; PA(18:1(11Z)/20:2(11Z,14Z)); Phosphate; TG(18:1(11Z)/20:2(11Z,14Z)/18:1(9Z)); Water

## Reactions among these elements
1. Dihydroxyacetone phosphate + NADH => Glycerol 3-phosphate + NAD; catalyst: Glycerol-3-phosphate dehydrogenase [NAD(+)], cytoplasmic (GPD1)
2. cis-Vaccenoyl-CoA + Glycerol 3-phosphate => Coenzyme A + LysoPA(18:1(11Z)/0:0); catalyst: Glycerol-3-phosphate acyltransferase (GNPAT), glycerol-3-phosphate acyltransferase
3. LysoPA(18:1(11Z)/0:0) + Eicosadienoyl-CoA => Coenzyme A + PA(18:1(11Z)/20:2(11Z,14Z)); catalyst: 1-Acyl-sn-glycerol-3-phosphate acyltransferase (AGPAT1)
4. PA(18:1(11Z)/20:2(11Z,14Z)) + Water => DG(18:1(11Z)/20:2(11Z,14Z)/0:0) + Phosphate; catalyst: Phosphatidate phosphatase
5. DG(18:1(11Z)/20:2(11Z,14Z)/0:0) + Oleoyl-CoA => TG(18:1(11Z)/20:2(11Z,14Z)/18:1(9Z)) + Coenzyme A; catalyst: Diacylglycerol O-acyltransferase

## References
PMID 16305752, PMID 16276094, PMID 11860120, PMID 19393038, PMID 11827942, PMID 12077321

Pathway: De Novo Triacylglycerol Biosynthesis TG(18:1(11Z)/20:2(11Z,14Z)/18:1(9Z)) (SMP0159428)